A KEGG organism pathway
Organism: Planctellipticum variicoloris (Prokaryotes > Bacteria > Planctomycetota > Planctellipticum)
Genes are placed on KEGG's reference pathway by orthology. The organism may not use every step.

[Reaction sequence 1]
1) D-Fructose 6-phosphate <=> D-Mannose 6-phosphate. D-Mannose 6-phosphate <=> D-Fructose 6-phosphate (R00772, EC 5.3.1.8). Catalysed by mannose-6-phosphate isomerase: SH412_000725, SH412_002561.
2) D-Mannose 6-phosphate <=> D-Mannose 1-phosphate (R01818, EC 5.4.2.8). Catalysed by phosphomannomutase: glmM (SH412_001425); phosphomannomutase / phosphoglucomutase: SH412_004659.
3) D-Mannose 1-phosphate => GDP-mannose. GTP + D-Mannose 1-phosphate <=> Diphosphate + GDP-mannose (R00885, EC 2.7.7.13). Catalysed by mannose-1-phosphate guanylyltransferase: SH412_000399, SH412_000726.

[Reaction sequence 2]
1) UDP-glucose => UDP-glucuronate. UDP-glucose + H2O + 2 NAD+ <=> UDP-glucuronate + 2 NADH + 2 H+ (R00286, EC 1.1.1.22). Catalysed by UDPglucose 6-dehydrogenase: SH412_002361.
2) UDP-glucuronate <=> UDP-D-galacturonate (R01385, EC 5.1.3.6). Catalysed by UDP-glucuronate 4-epimerase: SH412_002362.

[Reaction sequence 3 (genes listed for only part of it)]
1) D-Fructose 6-phosphate => D-Glucosamine 6-phosphate. L-Glutamine + D-Fructose 6-phosphate <=> L-Glutamate + D-Glucosamine 6-phosphate (R00768, EC 2.6.1.16). Catalysed by glutamine---fructose-6-phosphate transaminase (isomerizing): glmS (SH412_004517).
2) D-Glucosamine 6-phosphate => alpha-D-Glucosamine 1-phosphate. Reaction R02060. No gene is listed for this step.
3) alpha-D-Glucosamine 1-phosphate => N-Acetyl-alpha-D-glucosamine 1-phosphate. Acetyl-CoA + alpha-D-Glucosamine 1-phosphate <=> CoA + N-Acetyl-alpha-D-glucosamine 1-phosphate (R05332, EC 2.3.1.157). Catalysed by bifunctional UDP-N-acetylglucosamine pyrophosphorylase / glucosamine-1-phosphate N-acetyltransferase: SH412_002344.
4) N-Acetyl-alpha-D-glucosamine 1-phosphate => UDP-N-acetyl-alpha-D-glucosamine. UTP + N-Acetyl-alpha-D-glucosamine 1-phosphate <=> Diphosphate + UDP-N-acetyl-alpha-D-glucosamine (R00416, EC 2.7.7.23). Catalysed by UDP-N-acetylglucosamine/UDP-N-acetylgalactosamine diphosphorylase: SH412_004905; bifunctional UDP-N-acetylglucosamine pyrophosphorylase / glucosamine-1-phosphate N-acetyltransferase: SH412_002344.
5) UDP-N-acetyl-alpha-D-glucosamine => UDP-N-acetyl-3-(1-carboxyvinyl)-D-glucosamine. Phosphoenolpyruvate + UDP-N-acetyl-alpha-D-glucosamine <=> UDP-N-acetyl-3-(1-carboxyvinyl)-D-glucosamine + Orthophosphate (R00660, EC 2.5.1.7). Catalysed by UDP-N-acetylglucosamine 1-carboxyvinyltransferase: murA (SH412_001189).
6) UDP-N-acetyl-3-(1-carboxyvinyl)-D-glucosamine => UDP-N-acetylmuramate. UDP-N-acetylmuramate + NAD+ <=> UDP-N-acetyl-3-(1-carboxyvinyl)-D-glucosamine + NADH + H+ (R03191, EC 1.3.1.98). Catalysed by UDP-N-acetylmuramate dehydrogenase: murB (SH412_001883). Alternatively: UDP-N-acetylmuramate + NADP+ <=> UDP-N-acetyl-3-(1-carboxyvinyl)-D-glucosamine + NADPH + H+ (R03192, EC 1.3.1.98). Catalysed by UDP-N-acetylmuramate dehydrogenase: murB.

[Reaction sequence 4 (genes listed for only part of it)]
1) D-Ribulose 5-phosphate => D-Arabinose 5-phosphate. D-Arabinose 5-phosphate <=> D-Ribulose 5-phosphate (R01530, EC 5.3.1.13). Catalysed by arabinose-5-phosphate isomerase: SH412_000116.
2) D-Arabinose 5-phosphate => 3-Deoxy-D-manno-octulosonate 8-phosphate. 3-Deoxy-D-manno-octulosonate 8-phosphate + Orthophosphate <=> Phosphoenolpyruvate + D-Arabinose 5-phosphate + H2O (R03254, EC 2.5.1.55). Catalysed by 2-dehydro-3-deoxyphosphooctonate aldolase (KDO 8-P synthase): kdsA (SH412_004374).
3) 3-Deoxy-D-manno-octulosonate 8-phosphate => 3-Deoxy-D-manno-octulosonate. Reaction R03350. No gene is listed for this step.
4) 3-Deoxy-D-manno-octulosonate => CMP-3-deoxy-D-manno-octulosonate. CTP + 3-Deoxy-D-manno-octulosonate <=> Diphosphate + CMP-3-deoxy-D-manno-octulosonate (R03351, EC 2.7.7.38). Catalysed by 3-deoxy-manno-octulosonate cytidylyltransferase (CMP-KDO synthetase): kdsB (SH412_001419).

[Reaction sequence 5 (genes listed for only part of it)]
1) Sedoheptulose 7-phosphate <=> D-glycero-beta-D-manno-Heptose 7-phosphate (R05645, EC 5.3.1.28). Catalysed by D-sedoheptulose 7-phosphate isomerase: SH412_001869, SH412_003995.
2) D-glycero-beta-D-manno-Heptose 7-phosphate => D-glycero-beta-D-manno-Heptose 1,7-bisphosphate. ATP + D-glycero-beta-D-manno-Heptose 7-phosphate <=> ADP + D-glycero-beta-D-manno-Heptose 1,7-bisphosphate (R05646, EC 2.7.1.167). Catalysed by D-beta-D-heptose 7-phosphate kinase / D-beta-D-heptose 1-phosphate adenosyltransferase: rfaE2 (SH412_004390).
3) D-glycero-beta-D-manno-Heptose 1,7-bisphosphate => D-glycero-beta-D-manno-Heptose 1-phosphate. Reaction R05647. No gene is listed for this step.
4) D-glycero-beta-D-manno-Heptose 1-phosphate => ADP-D-glycero-beta-D-manno-heptose. ATP + D-glycero-beta-D-manno-Heptose 1-phosphate <=> Diphosphate + ADP-D-glycero-beta-D-manno-heptose (R05644, EC 2.7.7.70). Catalysed by D-beta-D-heptose 7-phosphate kinase / D-beta-D-heptose 1-phosphate adenosyltransferase: rfaE2.
5) ADP-D-glycero-beta-D-manno-heptose => ADP-L-glycero-beta-D-manno-heptose. Reaction R05176. No gene is listed for this step.

[Reaction sequence 6 (genes listed for only part of it)]
1) alpha-D-Glucose => alpha-D-Glucose 6-phosphate. ATP + alpha-D-Glucose <=> ADP + alpha-D-Glucose 6-phosphate (R01786, EC 2.7.1.2). Catalysed by glucokinase: SH412_000005, SH412_005491. Alternatively: Polyphosphate + alpha-D-Glucose <=> Polyphosphate + alpha-D-Glucose 6-phosphate (R02189, EC 2.7.1.63). Catalysed by polyphosphate glucokinase: SH412_004898.
2) alpha-D-Glucose 6-phosphate => D-Glucose 1-phosphate. D-Glucose 1-phosphate <=> alpha-D-Glucose 6-phosphate (R00959, EC 5.4.2.2). Catalysed by phosphoglucomutase: SH412_001564, pgm (SH412_001733); phosphomannomutase / phosphoglucomutase: SH412_004659.
3) D-Glucose 1-phosphate => UDP-glucose. Reaction R00289. No gene is listed for this step.

[Reaction sequence 7 (genes listed for only part of it)]
1) D-Glucose 1-phosphate => dTDP-glucose. dTTP + D-Glucose 1-phosphate <=> Diphosphate + dTDP-glucose (R02328, EC 2.7.7.24). Catalysed by glucose-1-phosphate thymidylyltransferase: rfbA (SH412_002544).
2) dTDP-glucose => dTDP-4-oxo-6-deoxy-D-glucose. dTDP-glucose <=> dTDP-4-oxo-6-deoxy-D-glucose + H2O (R06513, EC 4.2.1.46). Catalysed by dTDP-glucose 4,6-dehydratase: rfbB (SH412_002545).
3) dTDP-4-oxo-6-deoxy-D-glucose => dTDP-4-dehydro-beta-L-rhamnose. Reaction R06514. No gene is listed for this step.
4) dTDP-4-dehydro-beta-L-rhamnose => dTDP-L-rhamnose. dTDP-L-rhamnose + NADP+ <=> dTDP-4-dehydro-beta-L-rhamnose + NADPH + H+ (R02777, EC 1.1.1.133). Catalysed by dTDP-4-dehydrorhamnose reductase: SH412_000530.

[Further reactions]
* UDP-N-acetyl-alpha-D-glucosamine => UDP-N-acetyl-2-amino-2-deoxy-D-glucuronate. UDP-N-acetyl-alpha-D-glucosamine + 2 NAD+ + H2O <=> UDP-N-acetyl-2-amino-2-deoxy-D-glucuronate + 2 NADH + 2 H+ (R00421, EC 1.1.1.136). Catalysed by UDP-N-acetyl-D-glucosamine dehydrogenase: SH412_005533.
* UDP-N-acetyl-2-amino-2-deoxy-D-glucuronate => UDP-2-acetamido-2-deoxy-alpha-D-ribo-hex-3-uluronate. UDP-N-acetyl-2-amino-2-deoxy-D-glucuronate + NAD+ <=> UDP-2-acetamido-2-deoxy-alpha-D-ribo-hex-3-uluronate + NADH + H+ (R10140, EC 1.1.1.335). Catalysed by UDP-N-acetyl-2-amino-2-deoxyglucuronate dehydrogenase: SH412_004455.
* GDP-mannose => GDP-4-dehydro-6-deoxy-D-mannose. GDP-mannose <=> GDP-4-dehydro-6-deoxy-D-mannose + H2O (R00888, EC 4.2.1.47). Catalysed by GDPmannose 4,6-dehydratase: SH412_000602.
* N-Acetyl-alpha-D-galactosamine 1-phosphate => UDP-N-acetyl-D-galactosamine. UTP + N-Acetyl-alpha-D-galactosamine 1-phosphate <=> Diphosphate + UDP-N-acetyl-D-galactosamine (R10183, EC 2.7.7.83). Catalysed by UDP-N-acetylglucosamine/UDP-N-acetylgalactosamine diphosphorylase: SH412_004905.
* D-Glucosamine 6-phosphate => N-Acetyl-D-glucosamine 6-phosphate. Acetyl-CoA + D-Glucosamine 6-phosphate <=> CoA + N-Acetyl-D-glucosamine 6-phosphate (R02058, EC 2.3.1.4). Catalysed by glucosamine-phosphate N-acetyltransferase: SH412_005106.
* Sedoheptulose 7-phosphate <=> D-glycero-alpha-D-manno-Heptose 7-phosphate (R09769, EC 5.3.1.28). Catalysed by D-sedoheptulose 7-phosphate isomerase: SH412_001869, SH412_003995.
* UDP-glucuronate => UDP-D-xylose. UDP-glucuronate <=> UDP-D-xylose + CO2 (R01384, EC 4.1.1.35). Catalysed by UDP-glucuronate decarboxylase: SH412_002360.
* alpha-D-Galactose 1-phosphate => UDP-alpha-D-galactose. UDP-glucose + alpha-D-Galactose 1-phosphate <=> D-Glucose 1-phosphate + UDP-alpha-D-galactose (R00955, EC 2.7.7.12). Catalysed by UDPglucose--hexose-1-phosphate uridylyltransferase: SH412_001512.
* UDP-N-acetyl-alpha-D-glucosamine <=> UDP-N-acetyl-D-mannosamine (R00420, EC 5.1.3.14). Catalysed by UDP-N-acetylglucosamine 2-epimerase (non-hydrolysing): wecB (SH412_004257).
* UDP-glucose <=> UDP-alpha-D-galactose (R00291, EC 5.1.3.2). Catalysed by UDP-glucose 4-epimerase: SH412_000268, SH412_004409.
* D-Glucose 1-phosphate => ADP-glucose. ATP + D-Glucose 1-phosphate <=> Diphosphate + ADP-glucose (R00948, EC 2.7.7.27). Catalysed by glucose-1-phosphate adenylyltransferase: SH412_001753, glgC (SH412_001845).
* alpha-D-Glucose 6-phosphate <=> D-Fructose 6-phosphate (R13199, EC 5.3.1.9). Catalysed by glucose-6-phosphate isomerase: SH412_005396.
* D-Fructose => D-Fructose 6-phosphate. ATP + D-Fructose <=> ADP + D-Fructose 6-phosphate (R00760, EC 2.7.1.4). Catalysed by fructokinase: SH412_004652.

The pathway described above: Biosynthesis of nucleotide sugars - Planctellipticum variicoloris
KEGG pathway pvar01250
Class: Pathway map

[Modules complete in this genome]
* UDP-GlcA/GalA biosynthesis, UDP-Glc => UDP-GlcA => UDP-GalA (M00999)
* GDP-Man biosynthesis, Fru-6P => GDP-Man (M01000)
